A KEGG organism pathway
Organism: Corynebacterium ulcerans 131002 (Prokaryotes > Bacteria > Actinomycetota > Corynebacterium)
Projected from a reference pathway through KEGG orthologs, so not all of it need apply to this organism.

## Genes
  CUL131002_1715c: Single-stranded DNA-binding protein [K03111]
  ssb1 (CUL131002_2153c): Single-stranded DNA-binding protein [K03111]
  recF (CUL131002_0003): DNA replication and repair protein RecF [K03629]
  recO (CUL131002_1620c): DNA repair protein RecO [K03584]
  recR (CUL131002_0196): Recombination protein [K06187]
  recA (CUL131002_1348c): Protein RecA [K03553]
  polA (CUL131002_1016): DNA polymerase [K02335; EC 2.7.7.7]
  ruvA (CUL131002_1268c): Holliday junction ATP-dependent DNA helicase [K03550]
  ruvB (CUL131002_1267c): Holliday junction ATP-dependent DNA helicase [K03551; EC 5.6.2.4]
  ruvC (CUL131002_1269c): Holliday junction resolvase [K01159; EC 3.1.21.10]
  recG (CUL131002_1004): ATP-dependent DNA helicase [K03655; EC 5.6.2.4]
  CUL131002_1485c: DNA polymerase III subunit alpha [K02337; EC 2.7.7.7]
  dnaN (CUL131002_0002): DNA polymerase III subunit beta [K02338; EC 2.7.7.7]
  dnaX1 (CUL131002_0194): DNA polymerase III gamma and tau subunit [K02343; EC 2.7.7.7]
  holA (CUL131002_1670c): DNA polymerase III delta subunit [K02340; EC 2.7.7.7]
  dnaX2 (CUL131002_0270): DNA polymerase III subunit gamma/tau [K02341; EC 2.7.7.7]
  polC (CUL131002_1477): DNA polymerase III subunit epsilon [K02342; EC 2.7.7.7]
  dnaQ (CUL131002_0206c): DNA polymerase III epsilon subunit [K02342; EC 2.7.7.7]
  dnaQ2 (CUL131002_0935c): DNA polymerase III subunit epsilon [K02342; EC 2.7.7.7]
  dnaQ3 (CUL131002_0969): DNA polymerase III subunit epsilon [K02342; EC 2.7.7.7]
  priA (CUL131002_1217c): Primosomal protein N [K04066; EC 5.6.2.4]

Name of this pathway: Homologous recombination - Corynebacterium ulcerans 131002
KEGG pathway cuj03440
Class: Genetic Information Processing > Replication and repair
